KBase model GCF_001267925.1: Transport
Organism: Herbaspirillum hiltneri N3
60 reactions and 116 genes.
The model file names no subsystems; reactions are grouped by the subsystem or pathway that their identifiers have in BiGG, VMH, KEGG or MetaCyc, so a group may be only a fragment of its pathway.

1. Transport of dicarboxylates, extracellular, EC 2.A.56.-.-
   H+ [extracellular space] + Fumarate [extracellular space] ⇌ H+ [cytosol] + Fumarate [cytosol]
   Genes: (F506_RS15970 and F506_RS07005 and F506_RS05930 and F506_RS17335 and F506_RS00975 and F506_RS02360 and F506_RS00455 and F506_RS05820 and F506_RS06150) or F506_RS13355

2. Transport of succinate, extracellular, EC 2.A.56.-.-
   Succinate [extracellular space] + H+ [extracellular space] ⇌ Succinate [cytosol] + H+ [cytosol]
   Genes: (F506_RS05820 and F506_RS15970 and F506_RS07005 and F506_RS05930 and F506_RS17335 and F506_RS02360 and F506_RS00455 and F506_RS00975 and F506_RS06150) or F506_RS13355

3. L-methionine R-oxide transport via ABC system
   H2O [cytosol] + ATP [cytosol] + L-methionine R-oxide [extracellular space] → ADP [cytosol] + Phosphate [cytosol] + H+ [cytosol] + L-methionine R-oxide [cytosol]
   Genes: F506_RS02480 and F506_RS02475 and F506_RS14265 and F506_RS01460 and F506_RS16950 and F506_RS16955

4. Lead (Pb+2) ABC transporter
   H2O [cytosol] + ATP [cytosol] + Pb [cytosol] → ADP [cytosol] + Phosphate [cytosol] + H+ [cytosol] + Pb [extracellular space]
   Genes: F506_RS14665 and F506_RS14635

5. oligopeptide-transporting ATPase, EC 3.6.3.23, 3.A.1.5.-
   H2O [cytosol] + ATP [cytosol] + L-alanylglycine [extracellular space] → ADP [cytosol] + Phosphate [cytosol] + H+ [cytosol] + L-alanylglycine [cytosol]
   Genes: (F506_RS15580 and F506_RS04655 and F506_RS00155 and F506_RS02095 and F506_RS14155 and F506_RS19310) or F506_RS18440 or (F506_RS14160 and F506_RS18435 and F506_RS19305 and F506_RS02090 and F506_RS00150) or (F506_RS04675 and F506_RS17475 and F506_RS19325) or (F506_RS15950 and F506_RS13425)

6. Dipeptide transport via ABC system (ala-thr), EC 3.A.1.5.-
   H2O [cytosol] + ATP [cytosol] + ala-L-Thr-L [extracellular space] → ADP [cytosol] + Phosphate [cytosol] + H+ [cytosol] + ala-L-Thr-L [cytosol]
   Genes: (F506_RS15580 and F506_RS04655 and F506_RS00155 and F506_RS02095 and F506_RS14155 and F506_RS19310) or F506_RS18440 or (F506_RS14160 and F506_RS18435 and F506_RS02090 and F506_RS19305 and F506_RS00150) or (F506_RS04675 and F506_RS17475 and F506_RS19325) or (F506_RS15950 and F506_RS13425)

7. phosphate ABC transporter permease protein
   PPi [cytosol] + H+ [cytosol] → PPi [extracellular space] + H+ [extracellular space]
   Genes: F506_RS10435

8. Dipeptide transport via ABC system (ala-glu), EC 3.A.1.5.-
   H2O [cytosol] + ATP [cytosol] + ala-L-glu-L [extracellular space] → ADP [cytosol] + Phosphate [cytosol] + H+ [cytosol] + ala-L-glu-L [cytosol]
   Genes: (F506_RS15580 and F506_RS04655 and F506_RS02095 and F506_RS00155 and F506_RS14155 and F506_RS19310) or F506_RS18440 or (F506_RS14160 and F506_RS18435 and F506_RS02090 and F506_RS19305 and F506_RS00150) or (F506_RS04675 and F506_RS17475 and F506_RS19325) or (F506_RS15950 and F506_RS13425)

9. salicin transport via PEP:Pyr PTS
   Phosphoenolpyruvate [cytosol] + Salicin [extracellular space] ⇌ Pyruvate [cytosol] + Salicin-6P [cytosol]
   Genes: F506_RS21765

10. oligopeptide-transporting ATPase, EC 3.6.3.23, 3.A.1.5.-
   H2O [cytosol] + ATP [cytosol] + Cys-Gly [extracellular space] → ADP [cytosol] + Phosphate [cytosol] + H+ [cytosol] + Cys-Gly [cytosol]
   Genes: (F506_RS15580 and F506_RS04655 and F506_RS00155 and F506_RS02095 and F506_RS14155 and F506_RS19310) or F506_RS18440 or (F506_RS14160 and F506_RS18435 and F506_RS02090 and F506_RS19305 and F506_RS00150) or (F506_RS04675 and F506_RS17475 and F506_RS19325) or (F506_RS15950 and F506_RS13425)

11. Ammonia transport via diffusion
   NH3 [extracellular space] ⇌ NH3 [cytosol]
   Genes: F506_RS06170 and F506_RS21790

12. hexanesulfonate transport via ABC system
   H2O [cytosol] + ATP [cytosol] + hexanesulfonate [extracellular space] → ADP [cytosol] + Phosphate [cytosol] + H+ [cytosol] + hexanesulfonate [cytosol]
   Genes: F506_RS13315 and F506_RS20925 and F506_RS13615 and F506_RS18295 and F506_RS19375 and F506_RS04075 and F506_RS13320 and F506_RS13330 and F506_RS14440 and F506_RS18670 and F506_RS13325 and F506_RS00720 and F506_RS14445

13. oligopeptide-transporting ATPase, EC 3.6.3.23, 3.A.1.5.-
   H2O [cytosol] + ATP [cytosol] + Gly-Met [extracellular space] → ADP [cytosol] + Phosphate [cytosol] + H+ [cytosol] + Gly-Met [cytosol]
   Genes: (F506_RS15580 and F506_RS04655 and F506_RS00155 and F506_RS02095 and F506_RS14155 and F506_RS19310) or F506_RS18440 or (F506_RS14160 and F506_RS18435 and F506_RS02090 and F506_RS19305 and F506_RS00150) or (F506_RS04675 and F506_RS17475 and F506_RS19325) or (F506_RS15950 and F506_RS13425)

14. cytochrome oxidase bo3 (ubiquinol-8: 2.5 protons)
   0.5 O2 [cytosol] + 2.5 H+ [cytosol] + Ubiquinol-8 [cytosol] → H2O [cytosol] + 2.5 H+ [extracellular space] + Ubiquinone-8 [cytosol]
   Genes: F506_RS13295 or F506_RS13285 or F506_RS13280 or F506_RS13290 or (F506_RS14845 and F506_RS14850) or F506_RS10795 or (F506_RS03640 and F506_RS03635)

15. oligopeptide-transporting ATPase, EC 3.6.3.23, 3.A.1.5.-
   H2O [cytosol] + ATP [cytosol] + ala-L-asp-L [extracellular space] → ADP [cytosol] + Phosphate [cytosol] + H+ [cytosol] + ala-L-asp-L [cytosol]
   Genes: (F506_RS15580 and F506_RS04655 and F506_RS00155 and F506_RS02095 and F506_RS14155 and F506_RS19310) or F506_RS18440 or (F506_RS14160 and F506_RS18435 and F506_RS02090 and F506_RS19305 and F506_RS00150) or (F506_RS04675 and F506_RS17475 and F506_RS19325) or (F506_RS15950 and F506_RS13425)

16. Gly-Phe ABC transporters, EC 3.A.1.5.-
   H2O [cytosol] + ATP [cytosol] + Gly-Phe [extracellular space] → ADP [cytosol] + Phosphate [cytosol] + H+ [cytosol] + Gly-Phe [cytosol]
   Genes: (F506_RS15580 and F506_RS04655 and F506_RS02095 and F506_RS00155 and F506_RS14155 and F506_RS19310) or F506_RS18440 or (F506_RS14160 and F506_RS18435 and F506_RS19305 and F506_RS02090 and F506_RS00150) or (F506_RS04675 and F506_RS17475 and F506_RS19325) or (F506_RS15950 and F506_RS13425)

17. Gly-Cys ABC transporters, EC 3.A.1.5.-
   H2O [cytosol] + ATP [cytosol] + Gly-Cys [extracellular space] → ADP [cytosol] + Phosphate [cytosol] + H+ [cytosol] + Gly-Cys [cytosol]
   Genes: (F506_RS15580 and F506_RS04655 and F506_RS02095 and F506_RS00155 and F506_RS14155 and F506_RS19310) or F506_RS18440 or (F506_RS14160 and F506_RS18435 and F506_RS19305 and F506_RS02090 and F506_RS00150) or (F506_RS04675 and F506_RS17475 and F506_RS19325) or (F506_RS15950 and F506_RS13425)

18. Xanthine ion-coupled transport, EC 2.A.40.-.-
   H+ [extracellular space] + XAN [extracellular space] ⇌ H+ [cytosol] + XAN [cytosol]
   Genes: F506_RS20740

19. oligopeptide-transporting ATPase, EC 3.6.3.23, 3.A.1.5.-
   H2O [cytosol] + ATP [cytosol] + Gly-Gln [extracellular space] → ADP [cytosol] + Phosphate [cytosol] + H+ [cytosol] + Gly-Gln [cytosol]
   Genes: (F506_RS15580 and F506_RS04655 and F506_RS02095 and F506_RS00155 and F506_RS14155 and F506_RS19310) or F506_RS18440 or (F506_RS14160 and F506_RS18435 and F506_RS19305 and F506_RS02090 and F506_RS00150) or (F506_RS04675 and F506_RS17475 and F506_RS19325) or (F506_RS15950 and F506_RS13425)

20. ATP phosphohydrolase (vitamin B12-importing), EC 3.6.3.33
   H2O [cytosol] + ATP [cytosol] + Vitamin B12r [extracellular space] → ADP [cytosol] + Phosphate [cytosol] + H+ [cytosol] + Vitamin B12r [cytosol]
   Genes: F506_RS15035 and F506_RS15025

21. D-galactonate transport via proton symport, reversible
   H+ [extracellular space] + D-Galactonate [extracellular space] ⇌ H+ [cytosol] + D-Galactonate [cytosol]
   Genes: F506_RS06190 and F506_RS02650

22. monosaccharide-transporting ATPase, EC 3.6.3.17
   H2O [cytosol] + ATP [cytosol] + Thyminose [extracellular space] → ADP [cytosol] + Phosphate [cytosol] + H+ [cytosol] + Thyminose [cytosol]
   Genes: F506_RS05385 and F506_RS17945 and F506_RS18360 and F506_RS01430 and F506_RS18690 and F506_RS07270 and F506_RS17950 and F506_RS18380 and F506_RS18365 and F506_RS18695 and F506_RS01435 and F506_RS22350 and F506_RS18355 and F506_RS07275

23. Inorganic phosphate transporter, EC 2.A.20.-.-
   Phosphate [cytosol] + H+ [cytosol] → Phosphate [extracellular space] + H+ [extracellular space]
   Genes: F506_RS10435

24. Gly-Try ABC transporters, EC 3.A.1.5.-
   H2O [cytosol] + ATP [cytosol] + Gly-Tyr [extracellular space] → ADP [cytosol] + Phosphate [cytosol] + H+ [cytosol] + Gly-Tyr [cytosol]
   Genes: (F506_RS15580 and F506_RS04655 and F506_RS02095 and F506_RS00155 and F506_RS14155 and F506_RS19310) or F506_RS18440 or (F506_RS14160 and F506_RS18435 and F506_RS02090 and F506_RS19305 and F506_RS00150) or (F506_RS04675 and F506_RS17475 and F506_RS19325) or (F506_RS15950 and F506_RS13425)

25. Proton sodium antiport
   H+ [cytosol] + Na+ [extracellular space] ⇌ H+ [extracellular space] + Na+ [cytosol]
   Genes: F506_RS08465 or F506_RS08465

26. D-glucarate transport via proton symport, reversible, EC 2.A.3.1.-
   H+ [extracellular space] + D-Glucarate [extracellular space] ⇌ H+ [cytosol] + D-Glucarate [cytosol]
   Genes: F506_RS09955 or (F506_RS16190 and F506_RS11295)

27. cobalt transport in/out via permease (no H+)
   Co2+ [cytosol] ⇌ Co2+ [extracellular space]
   Genes: F506_RS20715 and F506_RS05635 and F506_RS00845

28. L-methionine S-oxide transport via ABC system
   H2O [cytosol] + ATP [cytosol] + L-Methionine S-oxide [extracellular space] → ADP [cytosol] + Phosphate [cytosol] + H+ [cytosol] + L-Methionine S-oxide [cytosol]
   Genes: F506_RS02480 and F506_RS02475 and F506_RS14265 and F506_RS01460 and F506_RS16950 and F506_RS16955

29. chlorideion transport out via diffusion
   Cl- [cytosol] ⇌ Cl- [extracellular space]
   Genes: F506_RS16295 and F506_RS04570 and F506_RS15055

30. oligopeptide-transporting ATPase, EC 3.6.3.23, 3.A.1.5.-
   H2O [cytosol] + ATP [cytosol] + Ala-Leu [extracellular space] → ADP [cytosol] + Phosphate [cytosol] + H+ [cytosol] + Ala-Leu [cytosol]
   Genes: (F506_RS15580 and F506_RS04655 and F506_RS02095 and F506_RS00155 and F506_RS14155 and F506_RS19310) or F506_RS18440 or (F506_RS14160 and F506_RS18435 and F506_RS02090 and F506_RS19305 and F506_RS00150) or (F506_RS04675 and F506_RS17475 and F506_RS19325) or (F506_RS15950 and F506_RS13425)

31. nitrate-transporting ATPase, EC 3.6.3.26, 7.3.2.e
   H2O [cytosol] + ATP [cytosol] + Nitrate [extracellular space] → ADP [cytosol] + Phosphate [cytosol] + H+ [cytosol] + Nitrate [cytosol]
   Genes: F506_RS19655 and F506_RS13610 and F506_RS18310 and F506_RS14455 and F506_RS06545 and F506_RS18305

32. nitrate transport in via proton symport
   H+ [extracellular space] + Nitrate [extracellular space] ⇌ H+ [cytosol] + Nitrate [cytosol]
   Genes: F506_RS19690 and F506_RS08075 and F506_RS05070 and F506_RS16150 and F506_RS12590 and F506_RS12315 and F506_RS08150 and F506_RS07855 and F506_RS07410 and F506_RS17505

33. ethanolamine transport in/out via proton symport, EC 2.A.3.5.-
   H+ [extracellular space] + Aminoethanol [extracellular space] ⇌ H+ [cytosol] + Aminoethanol [cytosol]
   Genes: F506_RS13105

34. cysteate transport via ABC system
   H2O [cytosol] + ATP [cytosol] + L-Cysteate [extracellular space] → ADP [cytosol] + Phosphate [cytosol] + H+ [cytosol] + L-Cysteate [cytosol]
   Genes: F506_RS13315 and F506_RS20925 and F506_RS13615 and F506_RS18295 and F506_RS19375 and F506_RS04075 and F506_RS13330 and F506_RS13320 and F506_RS14440 and F506_RS18670 and F506_RS13325 and F506_RS00720 and F506_RS14445

35. oligopeptide-transporting ATPase, EC 3.6.3.23
   H2O [cytosol] + ATP [cytosol] + gly-asp-L [extracellular space] → ADP [cytosol] + Phosphate [cytosol] + H+ [cytosol] + gly-asp-L [cytosol]
   Genes: (F506_RS15580 and F506_RS04655 and F506_RS00155 and F506_RS02095 and F506_RS14155 and F506_RS19310) or F506_RS18440 or (F506_RS14160 and F506_RS18435 and F506_RS02090 and F506_RS19305 and F506_RS00150) or (F506_RS04675 and F506_RS17475 and F506_RS19325) or (F506_RS15950 and F506_RS13425)

36. MOPS transport via ABC system
   H2O [cytosol] + ATP [cytosol] + MOPS [extracellular space] → ADP [cytosol] + Phosphate [cytosol] + H+ [cytosol] + MOPS [cytosol]
   Genes: F506_RS13315 and F506_RS20925 and F506_RS13615 and F506_RS18295 and F506_RS19375 and F506_RS04075 and F506_RS13330 and F506_RS13320 and F506_RS14440 and F506_RS18670 and F506_RS13325 and F506_RS00720 and F506_RS14445

37. Hypoxanthine ion-coupled transport
   H+ [extracellular space] + HYXN [extracellular space] ⇌ H+ [cytosol] + HYXN [cytosol]
   Genes: F506_RS08790

38. Dipeptide transport via ABC system (gly-pro-L), EC 3.A.1.5.-
   H2O [cytosol] + ATP [cytosol] + gly-pro-L [extracellular space] → ADP [cytosol] + Phosphate [cytosol] + H+ [cytosol] + gly-pro-L [cytosol]
   Genes: (F506_RS15580 and F506_RS04655 and F506_RS00155 and F506_RS02095 and F506_RS14155 and F506_RS19310) or F506_RS18440 or (F506_RS14160 and F506_RS18435 and F506_RS02090 and F506_RS19305 and F506_RS00150) or (F506_RS04675 and F506_RS17475 and F506_RS19325) or (F506_RS15950 and F506_RS13425)

39. sulfate transport in via proton symport, EC 2.A.53.-.-
   Sulfate [extracellular space] + H+ [extracellular space] ⇌ Sulfate [cytosol] + H+ [cytosol]
   Genes: F506_RS00370

40. cytochrome-c oxidase (H+/e- = 2), EC 1.9.3.1
   0.5 O2 [cytosol] + 6 H+ [cytosol] + 2 Cytochrome c2+ [cytosol] ⇌ H2O [cytosol] + 4 H+ [extracellular space] + 2 Cytochrome c3+ [cytosol]
   Genes: F506_RS03360 and F506_RS03365 and F506_RS03380

41. D-ribose transport out via ABC system, EC 3.A.1.2.-
   H2O [cytosol] + ATP [cytosol] + D-Ribose [cytosol] → ADP [cytosol] + Phosphate [cytosol] + H+ [cytosol] + D-Ribose [extracellular space]
   Genes: F506_RS05385 and F506_RS17945 and F506_RS18360 and F506_RS01430 and F506_RS18690 and F506_RS07270 and F506_RS17950 and F506_RS18380 and F506_RS18365 and F506_RS18695 and F506_RS01435 and F506_RS22350 and F506_RS18355 and F506_RS07275

42. Gly-Leu ABC transporters, EC 3.A.1.5.-
   H2O [cytosol] + ATP [cytosol] + Gly-Leu [extracellular space] → ADP [cytosol] + Phosphate [cytosol] + H+ [cytosol] + Gly-Leu [cytosol]
   Genes: (F506_RS15580 and F506_RS04655 and F506_RS02095 and F506_RS00155 and F506_RS14155 and F506_RS19310) or F506_RS18440 or (F506_RS14160 and F506_RS18435 and F506_RS19305 and F506_RS02090 and F506_RS00150) or (F506_RS04675 and F506_RS17475 and F506_RS19325) or (F506_RS15950 and F506_RS13425)

43. Biotin ABC transporter
   H2O [cytosol] + ATP [cytosol] + BIOT [extracellular space] → ADP [cytosol] + Phosphate [cytosol] + H+ [cytosol] + BIOT [cytosol]
   Genes: F506_RS17575

44. O2 transport via diffusion
   O2 [extracellular space] ⇌ O2 [cytosol]

45. Vitamin ABC transport
   H2O [cytosol] + ATP [cytosol] + Vitamin B12 [extracellular space] → ADP [cytosol] + Phosphate [cytosol] + H+ [cytosol] + Vitamin B12 [cytosol]
   Genes: F506_RS15035 and F506_RS15025

46. Dipeptide transport via ABC system (gly-glu)
   H2O [cytosol] + ATP [cytosol] + gly-glu-L [extracellular space] → ADP [cytosol] + Phosphate [cytosol] + H+ [cytosol] + gly-glu-L [cytosol]
   Genes: (F506_RS15580 and F506_RS04655 and F506_RS02095 and F506_RS00155 and F506_RS14155 and F506_RS19310) or F506_RS18440 or (F506_RS14160 and F506_RS18435 and F506_RS02090 and F506_RS19305 and F506_RS00150) or (F506_RS04675 and F506_RS17475 and F506_RS19325) or (F506_RS15950 and F506_RS13425)

47. oligopeptide-transporting ATPase, EC 3.6.3.23, 3.A.1.5.-
   H2O [cytosol] + ATP [cytosol] + Ala-Gln [extracellular space] → ADP [cytosol] + Phosphate [cytosol] + H+ [cytosol] + Ala-Gln [cytosol]
   Genes: (F506_RS15580 and F506_RS04655 and F506_RS00155 and F506_RS02095 and F506_RS14155 and F506_RS19310) or F506_RS18440 or (F506_RS14160 and F506_RS18435 and F506_RS19305 and F506_RS02090 and F506_RS00150) or (F506_RS04675 and F506_RS17475 and F506_RS19325) or (F506_RS15950 and F506_RS13425)

48. Uracil permease, EC 2.A.40.-.-
   H+ [extracellular space] + Uracil [extracellular space] ⇌ H+ [cytosol] + Uracil [cytosol]
   Genes: F506_RS05625

49. Dipeptide transport via ABC system (met-ala), EC 3.A.1.5.-
   H2O [cytosol] + ATP [cytosol] + met-L-ala-L [extracellular space] → ADP [cytosol] + Phosphate [cytosol] + H+ [cytosol] + met-L-ala-L [cytosol]
   Genes: (F506_RS15580 and F506_RS04655 and F506_RS00155 and F506_RS02095 and F506_RS14155 and F506_RS19310) or F506_RS18440 or (F506_RS14160 and F506_RS18435 and F506_RS02090 and F506_RS19305 and F506_RS00150) or (F506_RS04675 and F506_RS17475 and F506_RS19325) or (F506_RS15950 and F506_RS13425)

50. Dipeptide transport via ABC system (gly-asn), EC 3.A.1.5.-
   H2O [cytosol] + ATP [cytosol] + gly-asn-L [extracellular space] → ADP [cytosol] + Phosphate [cytosol] + H+ [cytosol] + gly-asn-L [cytosol]
   Genes: (F506_RS15580 and F506_RS04655 and F506_RS02095 and F506_RS00155 and F506_RS14155 and F506_RS19310) or F506_RS18440 or (F506_RS14160 and F506_RS18435 and F506_RS19305 and F506_RS02090 and F506_RS00150) or (F506_RS04675 and F506_RS17475 and F506_RS19325) or (F506_RS15950 and F506_RS13425)

51. oligopeptide-transporting ATPase, EC 3.6.3.23, 3.A.1.5.-
   H2O [cytosol] + ATP [cytosol] + Ala-His [extracellular space] → ADP [cytosol] + Phosphate [cytosol] + H+ [cytosol] + Ala-His [cytosol]
   Genes: (F506_RS15580 and F506_RS04655 and F506_RS00155 and F506_RS02095 and F506_RS14155 and F506_RS19310) or F506_RS18440 or (F506_RS14160 and F506_RS18435 and F506_RS02090 and F506_RS19305 and F506_RS00150) or (F506_RS04675 and F506_RS17475 and F506_RS19325) or (F506_RS15950 and F506_RS13425)

52. Maltose permease MAL31, EC 2.A.56.-.-
   H+ [extracellular space] + L-Malate [extracellular space] ⇌ H+ [cytosol] + L-Malate [cytosol]
   Genes: F506_RS13355

53. CO2 transporter via diffusion
   CO2 [extracellular space] ⇌ CO2 [cytosol]

54. transport of 4-hydroxybenzyl alcohol [extraorganism-cytosol](passive)
   4-Hydroxy-benzylalcohol [cytosol] → 4-Hydroxy-benzylalcohol [extracellular space]

55. Copper transport via ABC system
   H2O [cytosol] + ATP [cytosol] + Cu2+ [extracellular space] → ADP [cytosol] + Phosphate [cytosol] + Cu2+ [cytosol] + H+ [cytosol]
   Genes: F506_RS14665 and F506_RS14635 and F506_RS12710

56. Copper-transporting ATPase, EC 3.6.3.-, 3.6.3.4, 3.A.3.-.-
   H2O [cytosol] + ATP [cytosol] + Cu2+ [cytosol] → ADP [cytosol] + Phosphate [cytosol] + Cu2+ [extracellular space] + H+ [cytosol]
   Genes: F506_RS14665 and F506_RS14635 and F506_RS12710

57. Mg2+-importing ATPase, EC 3.6.3.2, 7.2.2.m
   H2O [cytosol] + ATP [cytosol] + Mg [extracellular space] → ADP [cytosol] + Phosphate [cytosol] + H+ [cytosol] + Mg [cytosol]

58. magnesium transport in/out via permease (no H+), EC 1.A.35.-.-
   Mg [cytosol] ⇌ Mg [extracellular space]
   Genes: F506_RS00845 and F506_RS05635 and F506_RS20715

59. EX_pro_L_e
   L-Proline [cytosol] ⇌ L-Proline [extracellular space]
   Genes: F506_RS04625

60. L-proline transport in via proton symport
   H+ [extracellular space] + L-Proline [extracellular space] ⇌ H+ [cytosol] + L-Proline [cytosol]
   Genes: F506_RS04625